Glycerophospholipid Metabolism in Escherichia coli str. K-12 substr. MG1655 (part 1 of 2)
Subsystem of iAF1260b (zakandrewking/Theseus), a genome-scale metabolic model of Escherichia coli str. K-12 substr. MG1655. It holds 225 reactions and 20 genes.

reaction | equation | compartment | EC | gene rule | PMID
aldose reductase acetol | Acetol + Nicotinamide adenine dinucleotide reduced + H -> R Propane 1 2 diol + NAD+ | cytosol | - | gldA [b3945] | -
Glycerophosphodiester phosphodiesterase Glycerophosphocholine | sn Glycero 3 phosphocholine + H2O -> Glycerol 3 phosphate + Choline + H | cytosol | 3.1.4.2, 3.1.4.46 | ugpQ [b3449] | -
glycerol 3 phosphate acyltransferase C120 | Dodecanoyl ACP n C120ACP + Glycerol 3 phosphate -> 1 dodecanoyl sn glycerol 3 phosphate + acyl carrier protein | cytosol | 2.3.1.15 | plsB [b4041] | -
1 tetradecanoyl sn glycerol 3 phosphate O acyltransferase n C120 | Dodecanoyl ACP n C120ACP + 1 dodecanoyl sn glycerol 3 phosphate -> acyl carrier protein + 1 2 didodecanoyl sn glycerol 3 phosphate | cytosol | 2.3.1.51 | plsC [b3018] | -
CDP diacylglycerol synthetase n C120 | CTP + 1 2 didodecanoyl sn glycerol 3 phosphate + H -> Diphosphate + CDP 1 2 didodecanoylglycerol | cytosol | 2.7.7.41 | cdsA [b0175] | -
CDP Diacylglycerol pyrophostatase n C120 | CDP 1 2 didodecanoylglycerol + H2O -> 2 H + 1 2 didodecanoyl sn glycerol 3 phosphate + CMP | cytosol | 3.6.1.26 | cdh [b3918] | -
Phosphatidate phosphatase n C120 | 1 2 didodecanoyl sn glycerol 3 phosphate + H2O -> 1 2 Diacyl sn glycerol didodecanoyl n C120 + Phosphate | cytosol | - | pgpB [b1278] | -
diacylglycerol kinase n C120 | 1 2 Diacyl sn glycerol didodecanoyl n C120 + ATP -> ADP + 1 2 didodecanoyl sn glycerol 3 phosphate + H | cytosol | - | dgkA [b4042] | -
Phosphatidylglycerol synthase n C120 | Glycerol 3 phosphate + CDP 1 2 didodecanoylglycerol -> Phosphatidylglycerophosphate didodecanoyl n C120 + CMP + H | cytosol | 2.7.8.5 | pgsA [b1912] | -
phosphatidylglycerol phosphate phosphatase n C140 | Phosphatidylglycerophosphate didodecanoyl n C120 + H2O -> Phosphatidylglycerol didodecanoyl n C120 + Phosphate | cytosol | 3.1.3.27 | pgpA [b0418] or pgpB [b1278] | -
Lysophospholipase L2 acyltransferase 2 acyl glycerophosphoethanolamine n C120 | Phosphatidylglycerol didodecanoyl n C120 + 2 Acyl sn glycero 3 phosphoethanolamine n C120 -> sn Glycero 3 phosphoethanolamine + acyl phosphatidylglycerol n C120 | cytosol | - | pldB [b3825] | -
Glycerophosphodiester phosphodiesterase Glycerophosphoethanolamine | sn Glycero 3 phosphoethanolamine + H2O -> Ethanolamine + H + Glycerol 3 phosphate | cytosol | 3.1.4.2, 3.1.4.46 | ugpQ [b3449] | -
glycerol 3 phosphate acyltransferase C140 | Glycerol 3 phosphate + Myristoyl ACP n C140ACP -> 1 tetradecanoyl sn glycerol 3 phosphate + acyl carrier protein | cytosol | 2.3.1.15 | plsB [b4041] | -
1 tetradecanoyl sn glycerol 3 phosphate O acyltransferase n C140 | 1 tetradecanoyl sn glycerol 3 phosphate + Myristoyl ACP n C140ACP -> acyl carrier protein + 1 2 ditetradecanoyl sn glycerol 3 phosphate | cytosol | 2.3.1.51 | plsC [b3018] | -
CDP diacylglycerol synthetase n C140 | 1 2 ditetradecanoyl sn glycerol 3 phosphate + CTP + H -> Diphosphate + CDP 1 2 ditetradecanoylglycerol | cytosol | 2.7.7.41 | cdsA [b0175] | -
CDP Diacylglycerol pyrophostatase n C140 | H2O + CDP 1 2 ditetradecanoylglycerol -> 1 2 ditetradecanoyl sn glycerol 3 phosphate + CMP + 2 H | cytosol | 3.6.1.26 | cdh [b3918] | -
Phosphatidate phosphatase n C140 | 1 2 ditetradecanoyl sn glycerol 3 phosphate + H2O -> Phosphate + 1 2 Diacyl sn glycerol ditetradecanoyl n C140 | cytosol | - | pgpB [b1278] | -
diacylglycerol kinase n C140 | 1 2 Diacyl sn glycerol ditetradecanoyl n C140 + ATP -> 1 2 ditetradecanoyl sn glycerol 3 phosphate + ADP + H | cytosol | - | dgkA [b4042] | -
Phosphatidylglycerol synthase n C140 | CDP 1 2 ditetradecanoylglycerol + Glycerol 3 phosphate -> CMP + Phosphatidylglycerophosphate ditetradecanoyl n C140 + H | cytosol | - | pgsA [b1912] | -
phosphatidylglycerol phosphate phosphatase n C140 | Phosphatidylglycerophosphate ditetradecanoyl n C140 + H2O -> Phosphate + Phosphatidylglycerol ditetradecanoyl n C140 | cytosol | - | pgpA [b0418] or pgpB [b1278] | -
Lysophospholipase L2 acyltransferase 2 acyl glycerophosphoethanolamine n C140 | Phosphatidylglycerol ditetradecanoyl n C140 + 2 Acyl sn glycero 3 phosphoethanolamine n C140 -> sn Glycero 3 phosphoethanolamine + acyl phosphatidylglycerol n C140 | cytosol | - | pldB [b3825] | -
Lysophospholipase L2 acyltransferase 2 acyl glycerophosphoglycerol n C140 | 2 Acyl sn glycero 3 phosphoglycerol n C140 + Phosphatidylglycerol ditetradecanoyl n C140 -> Glycerophosphoglycerol + acyl phosphatidylglycerol n C140 | cytosol | - | pldB [b3825] | -
Glycerophosphodiester phosphodiesterase Glycerophosphoglycerol | Glycerophosphoglycerol + H2O -> Glycerol + Glycerol 3 phosphate + H | cytosol | 3.1.4.46 | ugpQ [b3449] | -
glycerol 3 phosphate acyltransferase C141 | cis tetradec 7 enoyl acyl carrier protein n C141 + Glycerol 3 phosphate -> 1 tetradec 7 enoyl sn glycerol 3 phosphate + acyl carrier protein | cytosol | 2.3.1.15 | plsB [b4041] | -
1 tetradec 7 enoyl sn glycerol 3 phosphate O acyltransferase n C141 | cis tetradec 7 enoyl acyl carrier protein n C141 + 1 tetradec 7 enoyl sn glycerol 3 phosphate -> 1 2 ditetradec 7 enoyl sn glycerol 3 phosphate + acyl carrier protein | cytosol | 2.3.1.51 | plsC [b3018] | -
CDP diacylglycerol synthetase n C141 | 1 2 ditetradec 7 enoyl sn glycerol 3 phosphate + CTP + H -> CDP 1 2 ditetradec 7 enoylglycerol + Diphosphate | cytosol | 2.7.7.41 | cdsA [b0175] | -
CDP Diacylglycerol pyrophostatase n C141 | CDP 1 2 ditetradec 7 enoylglycerol + H2O -> 1 2 ditetradec 7 enoyl sn glycerol 3 phosphate + CMP + 2 H | cytosol | 3.6.1.26 | cdh [b3918] | -
Phosphatidate phosphatase n C141 | 1 2 ditetradec 7 enoyl sn glycerol 3 phosphate + H2O -> Phosphate + 1 2 Diacyl sn glycerol ditetradec 7 enoyl n C141 | cytosol | - | pgpB [b1278] | -
diacylglycerol kinase n C141 | ATP + 1 2 Diacyl sn glycerol ditetradec 7 enoyl n C141 -> 1 2 ditetradec 7 enoyl sn glycerol 3 phosphate + H + ADP | cytosol | - | dgkA [b4042] | -
Phosphatidylglycerol synthase n C141 | CDP 1 2 ditetradec 7 enoylglycerol + Glycerol 3 phosphate -> CMP + Phosphatidylglycerophosphate ditetradec 7 enoyl n C141 + H | cytosol | - | pgsA [b1912] | -
phosphatidylglycerol phosphate phosphatase n C141 | Phosphatidylglycerophosphate ditetradec 7 enoyl n C141 + H2O -> Phosphatidylglycerol ditetradec 7 enoyl n C141 + Phosphate | cytosol | - | pgpA [b0418] or pgpB [b1278] | -
Lysophospholipase L2 acyltransferase 2 acyl glycerophosphoethanolamine n C141 | Phosphatidylglycerol ditetradec 7 enoyl n C141 + 2 Acyl sn glycero 3 phosphoethanolamine n C141 -> sn Glycero 3 phosphoethanolamine + acyl phosphatidylglycerol n C141 | cytosol | - | pldB [b3825] | -
Lysophospholipase L2 acyltransferase 2 acyl glycerophosphoglycerol n C141 | 2 Acyl sn glycero 3 phosphoglycerol n C141 + Phosphatidylglycerol ditetradec 7 enoyl n C141 -> acyl phosphatidylglycerol n C141 + Glycerophosphoglycerol | cytosol | - | pldB [b3825] | -
Phosphatidylserine syntase n C141 | CDP 1 2 ditetradec 7 enoylglycerol + L Serine -> phosphatidylserine ditetradec 7 enoyl n C141 + CMP + H | cytosol | - | pssA [b2585] | -
Phosphatidylserine decarboxylase n C141 | phosphatidylserine ditetradec 7 enoyl n C141 + H -> CO2 + phosphatidylethanolamine ditetradec 7 enoyl n C141 | cytosol | - | psd [b4160] | -
glycerol 3 phosphate acyltransferase C160 | Palmitoyl ACP n C160ACP + Glycerol 3 phosphate -> 1 hexadecanoyl sn glycerol 3 phosphate + acyl carrier protein | cytosol | 2.3.1.15 | plsB [b4041] | -
1 hexadecanoyl sn glycerol 3 phosphate O acyltransferase n C160 | Palmitoyl ACP n C160ACP + 1 hexadecanoyl sn glycerol 3 phosphate -> 1 2 dihexadecanoyl sn glycerol 3 phosphate + acyl carrier protein | cytosol | 2.3.1.51 | plsC [b3018] | -
CDP diacylglycerol synthetase n C160 | CTP + 1 2 dihexadecanoyl sn glycerol 3 phosphate + H -> Diphosphate + CDP 1 2 dihexadecanoylglycerol | cytosol | 2.7.7.41 | cdsA [b0175] | -
CDP Diacylglycerol pyrophostatase n C160 | CDP 1 2 dihexadecanoylglycerol + H2O -> 1 2 dihexadecanoyl sn glycerol 3 phosphate + CMP + 2 H | cytosol | 3.6.1.26 | cdh [b3918] | -
Phosphatidate phosphatase n C160 | 1 2 dihexadecanoyl sn glycerol 3 phosphate + H2O -> Phosphate + 1 2 Diacyl sn glycerol dihexadecanoyl n C160 | cytosol | 3.1.3.4 | pgpB [b1278] | -
diacylglycerol kinase n C160 | ATP + 1 2 Diacyl sn glycerol dihexadecanoyl n C160 -> 1 2 dihexadecanoyl sn glycerol 3 phosphate + H + ADP | cytosol | 2.7.1.107 | dgkA [b4042] | -
Phosphatidylglycerol synthase n C160 | CDP 1 2 dihexadecanoylglycerol + Glycerol 3 phosphate -> Phosphatidylglycerophosphate dihexadecanoyl n C160 + H + CMP | cytosol | 2.7.8.5 | pgsA [b1912] | -
phosphatidylglycerol phosphate phosphatase n C160 | Phosphatidylglycerophosphate dihexadecanoyl n C160 + H2O -> Phosphate + Phosphatidylglycerol dihexadecanoyl n C160 | cytosol | 3.1.3.27 | pgpA [b0418] or pgpB [b1278] | -
Lysophospholipase L2 acyltransferase 2 acyl glycerophosphoethanolamine n C160 | 2 Acyl sn glycero 3 phosphoethanolamine n C160 + Phosphatidylglycerol dihexadecanoyl n C160 -> acyl phosphatidylglycerol n C160 + sn Glycero 3 phosphoethanolamine | cytosol | - | pldB [b3825] | -
Lysophospholipase L2 acyltransferase 2 acyl glycerophosphoglycerol n C160 | Phosphatidylglycerol dihexadecanoyl n C160 + 2 Acyl sn glycero 3 phosphoglycerol n C160 -> acyl phosphatidylglycerol n C160 + Glycerophosphoglycerol | cytosol | - | pldB [b3825] | -
Phosphatidylserine syntase n C160 | CDP 1 2 dihexadecanoylglycerol + L Serine -> phosphatidylserine dihexadecanoyl n C160 + CMP + H | cytosol | 2.7.8.8 | pssA [b2585] | -
Phosphatidylserine decarboxylase n C160 | phosphatidylserine dihexadecanoyl n C160 + H -> phosphatidylethanolamine dihexadecanoyl n C160 + CO2 | cytosol | 4.1.1.65 | psd [b4160] | -
glycerol 3 phosphate acyltransferase C161 | cis hexadec 9 enoyl acyl carrier protein n C161 + Glycerol 3 phosphate -> 1 hexadec 9 enoyl sn glycerol 3 phosphate + acyl carrier protein | cytosol | 2.3.1.15 | plsB [b4041] | -
1 hexadec 7 enoyl sn glycerol 3 phosphate O acyltransferase n C161 | 1 hexadec 9 enoyl sn glycerol 3 phosphate + cis hexadec 9 enoyl acyl carrier protein n C161 -> 1 2 dihexadec 9 enoyl sn glycerol 3 phosphate + acyl carrier protein | cytosol | 2.3.1.51 | plsC [b3018] | -
CDP diacylglycerol synthetase n C161 | CTP + 1 2 dihexadec 9 enoyl sn glycerol 3 phosphate + H -> Diphosphate + CDP 1 2 dihexadec 9 enoylglycerol | cytosol | 2.7.7.41 | cdsA [b0175] | -
CDP Diacylglycerol pyrophostatase n C161 | CDP 1 2 dihexadec 9 enoylglycerol + H2O -> 1 2 dihexadec 9 enoyl sn glycerol 3 phosphate + CMP + 2 H | cytosol | 3.6.1.26 | cdh [b3918] | -
Phosphatidate phosphatase n C161 | 1 2 dihexadec 9 enoyl sn glycerol 3 phosphate + H2O -> Phosphate + 1 2 Diacyl sn glycerol dihexadec 9 enoyl n C161 | cytosol | - | pgpB [b1278] | -
diacylglycerol kinase n C161 | 1 2 Diacyl sn glycerol dihexadec 9 enoyl n C161 + ATP -> 1 2 dihexadec 9 enoyl sn glycerol 3 phosphate + ADP + H | cytosol | - | dgkA [b4042] | -
Phosphatidylglycerol synthase n C161 | Glycerol 3 phosphate + CDP 1 2 dihexadec 9 enoylglycerol -> Phosphatidylglycerophosphate dihexadec 9 enoyl n C161 + CMP + H | cytosol | 2.7.8.5 | pgsA [b1912] | -
phosphatidylglycerol phosphate phosphatase n C161 | Phosphatidylglycerophosphate dihexadec 9 enoyl n C161 + H2O -> Phosphatidylglycerol dihexadec 9 enoyl n C161 + Phosphate | cytosol | 3.1.3.27 | pgpA [b0418] or pgpB [b1278] | -
cyclopropane fatty acid synthase Phosphatidylglycerol n C160 | Phosphatidylglycerol dihexadec 9 enoyl n C161 + 2 S Adenosyl L methionine -> cyclopropane phosphatidylglycerol dihexadec 9 10 cyclo anoyl n C160 cyclo + 2 S Adenosyl L homocysteine + 2 H | cytosol | 2.1.1.79 | cfa [b1661] | -
Lysophospholipase L2 acyltransferase 2 acyl glycerophosphoethanolamine n C161 | 2 Acyl sn glycero 3 phosphoethanolamine n C161 + Phosphatidylglycerol dihexadec 9 enoyl n C161 -> sn Glycero 3 phosphoethanolamine + acyl phosphatidylglycerol n C161 | cytosol | - | pldB [b3825] | -
Lysophospholipase L2 acyltransferase 2 acyl glycerophosphoglycerol n C161 | 2 Acyl sn glycero 3 phosphoglycerol n C161 + Phosphatidylglycerol dihexadec 9 enoyl n C161 -> Glycerophosphoglycerol + acyl phosphatidylglycerol n C161 | cytosol | - | pldB [b3825] | -
Phosphatidylserine syntase n C161 | L Serine + CDP 1 2 dihexadec 9 enoylglycerol -> phosphatidylserine dihexadec 9 enoyl n C161 + H + CMP | cytosol | 2.7.8.8 | pssA [b2585] | -
Phosphatidylserine decarboxylase n C161 | phosphatidylserine dihexadec 9 enoyl n C161 + H -> CO2 + phosphatidylethanolamine dihexadec 9enoyl n C161 | cytosol | 4.1.1.65 | psd [b4160] | -
cyclopropane fatty acid synthase Phosphatidylethanolamine n C160 | phosphatidylethanolamine dihexadec 9enoyl n C161 + 2 S Adenosyl L methionine -> cyclopropane phosphatidylethanolamine dihexadec 9 10 cyclo anoyl n C160 cyclo + 2 S Adenosyl L homocysteine + 2 H | cytosol | 2.1.1.79 | cfa [b1661] | -
glycerol 3 phosphate acyltransferase C180 | Glycerol 3 phosphate + Octadecanoyl ACP n C180ACP -> 1 octadecanoyl sn glycerol 3 phosphate + acyl carrier protein | cytosol | 2.3.1.15 | plsB [b4041] | -
1 octadecanoyl sn glycerol 3 phosphate O acyltransferase n C180 | Octadecanoyl ACP n C180ACP + 1 octadecanoyl sn glycerol 3 phosphate -> 1 2 dioctadecanoyl sn glycerol 3 phosphate + acyl carrier protein | cytosol | 2.3.1.51 | plsC [b3018] | -
CDP diacylglycerol synthetase n C180 | 1 2 dioctadecanoyl sn glycerol 3 phosphate + CTP + H -> CDP 1 2 dioctadecanoylglycerol + Diphosphate | cytosol | 2.7.7.41 | cdsA [b0175] | -
CDP Diacylglycerol pyrophostatase n C180 | CDP 1 2 dioctadecanoylglycerol + H2O -> 1 2 dioctadecanoyl sn glycerol 3 phosphate + CMP + 2 H | cytosol | 3.6.1.26 | cdh [b3918] | -
Phosphatidate phosphatase n C180 | 1 2 dioctadecanoyl sn glycerol 3 phosphate + H2O -> Phosphate + 1 2 Diacyl sn glycerol dioctadecanoyl n C180 | cytosol | - | pgpB [b1278] | -
diacylglycerol kinase n C180 | 1 2 Diacyl sn glycerol dioctadecanoyl n C180 + ATP -> 1 2 dioctadecanoyl sn glycerol 3 phosphate + ADP + H | cytosol | - | dgkA [b4042] | -
Phosphatidylglycerol synthase n C180 | CDP 1 2 dioctadecanoylglycerol + Glycerol 3 phosphate -> Phosphatidylglycerophosphate dioctadecanoyl n C180 + H + CMP | cytosol | 2.7.8.5 | pgsA [b1912] | -
phosphatidylglycerol phosphate phosphatase n C180 | Phosphatidylglycerophosphate dioctadecanoyl n C180 + H2O -> Phosphatidylglycerol dioctadecanoyl n C180 + Phosphate | cytosol | 3.1.3.27 | pgpA [b0418] or pgpB [b1278] | -
Lysophospholipase L2 acyltransferase 2 acyl glycerophosphoethanolamine n C180 | Phosphatidylglycerol dioctadecanoyl n C180 + 2 Acyl sn glycero 3 phosphoethanolamine n C180 -> sn Glycero 3 phosphoethanolamine + acyl phosphatidylglycerol n C180 | cytosol | - | pldB [b3825] | -
Lysophospholipase L2 acyltransferase 2 acyl glycerophosphoglycerol n C180 | 2 Acyl sn glycero 3 phosphoglycerol n C180 + Phosphatidylglycerol dioctadecanoyl n C180 -> acyl phosphatidylglycerol n C180 + Glycerophosphoglycerol | cytosol | - | pldB [b3825] | -
Phosphatidylserine syntase n C180 | L Serine + CDP 1 2 dioctadecanoylglycerol -> phosphatidylserine dioctadecanoyl n C180 + CMP + H | cytosol | 2.7.8.8 | pssA [b2585] | -
Phosphatidylserine decarboxylase n C180 | phosphatidylserine dioctadecanoyl n C180 + H -> phosphatidylethanolamine dioctadecanoyl n C180 + CO2 | cytosol | 4.1.1.65 | psd [b4160] | -
glycerol 3 phosphate acyltransferase C181 | cis octadec 11 enoyl acyl carrier protein n C181 + Glycerol 3 phosphate -> 1 octadec 11 enoyl sn glycerol 3 phosphate + acyl carrier protein | cytosol | 2.3.1.15 | plsB [b4041] | -
1 octadec 7 enoyl sn glycerol 3 phosphate O acyltransferase n C181 | 1 octadec 11 enoyl sn glycerol 3 phosphate + cis octadec 11 enoyl acyl carrier protein n C181 -> acyl carrier protein + 1 2 dioctadec 11 enoyl sn glycerol 3 phosphate | cytosol | 2.3.1.51 | plsC [b3018] | -
CDP diacylglycerol synthetase n C181 | CTP + 1 2 dioctadec 11 enoyl sn glycerol 3 phosphate + H -> CDP 1 2 dioctadec 11 enoylglycerol + Diphosphate | cytosol | 2.7.7.41 | cdsA [b0175] | -
CDP Diacylglycerol pyrophostatase n C181 | CDP 1 2 dioctadec 11 enoylglycerol + H2O -> 1 2 dioctadec 11 enoyl sn glycerol 3 phosphate + CMP + 2 H | cytosol | 3.6.1.26 | cdh [b3918] | -
Phosphatidate phosphatase n C181 | 1 2 dioctadec 11 enoyl sn glycerol 3 phosphate + H2O -> Phosphate + 1 2 Diacyl sn glycerol dioctadec 11 enoyl n C181 | cytosol | - | pgpB [b1278] | -
diacylglycerol kinase n C181 | ATP + 1 2 Diacyl sn glycerol dioctadec 11 enoyl n C181 -> ADP + 1 2 dioctadec 11 enoyl sn glycerol 3 phosphate + H | cytosol | - | dgkA [b4042] | -
Phosphatidylglycerol synthase n C181 | CDP 1 2 dioctadec 11 enoylglycerol + Glycerol 3 phosphate -> Phosphatidylglycerophosphate dioctadec 11 enoyl n C181 + CMP + H | cytosol | 2.7.8.5 | pgsA [b1912] | -
phosphatidylglycerol phosphate phosphatase n C181 | Phosphatidylglycerophosphate dioctadec 11 enoyl n C181 + H2O -> Phosphate + Phosphatidylglycerol dioctadec 11 enoyl n C181 | cytosol | 3.1.3.27 | pgpB [b1278] or pgpA [b0418] | -
cyclopropane fatty acid synthase Phosphatidylglycerol n C180 | Phosphatidylglycerol dioctadec 11 enoyl n C181 + 2 S Adenosyl L methionine -> 2 S Adenosyl L homocysteine + cyclopropane phosphatidylglycerol dioctadec 11 12 cyclo anoyl n C180 cyclo + 2 H | cytosol | 2.1.1.79 | cfa [b1661] | -
Lysophospholipase L2 acyltransferase 2 acyl glycerophosphoethanolamine n C181 | Phosphatidylglycerol dioctadec 11 enoyl n C181 + 2 Acyl sn glycero 3 phosphoethanolamine n C181 -> acyl phosphatidylglycerol n C181 + sn Glycero 3 phosphoethanolamine | cytosol | - | pldB [b3825] | -
Lysophospholipase L2 acyltransferase 2 acyl glycerophosphoglycerol n C181 | Phosphatidylglycerol dioctadec 11 enoyl n C181 + 2 Acyl sn glycero 3 phosphoglycerol n C181 -> Glycerophosphoglycerol + acyl phosphatidylglycerol n C181 | cytosol | - | pldB [b3825] | -
Phosphatidylserine syntase n C181 | L Serine + CDP 1 2 dioctadec 11 enoylglycerol -> phosphatidylserine dioctadec 11 enoyl n C181 + CMP + H | cytosol | 2.7.8.8 | pssA [b2585] | -
Phosphatidylserine decarboxylase n C181 | phosphatidylserine dioctadec 11 enoyl n C181 + H -> phosphatidylethanolamine dioctadec 11 enoyl n C181 + CO2 | cytosol | 4.1.1.65 | psd [b4160] | -
cyclopropane fatty acid synthase Phosphatidylethanolamine n C180 | phosphatidylethanolamine dioctadec 11 enoyl n C181 + 2 S Adenosyl L methionine -> 2 S Adenosyl L homocysteine + 2 H + cyclopropane phosphatidylethanolamine dioctadec 11 12 cyclo anoyl n C180 cyclo | cytosol | 2.1.1.79 | cfa [b1661] | -
Phosphatidylserine syntase n C140 | CDP 1 2 ditetradecanoylglycerol + L Serine -> CMP + phosphatidylserine ditetradecanoyl n C140 + H | cytosol | - | pssA [b2585] | -
Phosphatidylserine decarboxylase n C140 | phosphatidylserine ditetradecanoyl n C140 + H -> phosphatidylethanolamine ditetradecanoyl n C140 + CO2 | cytosol | - | psd [b4160] | -
Lysophospholipase L2 acyltransferase 2 acyl glycerophosphoglycerol n C120 | 2 Acyl sn glycero 3 phosphoglycerol n C120 + Phosphatidylglycerol didodecanoyl n C120 -> acyl phosphatidylglycerol n C120 + Glycerophosphoglycerol | cytosol | - | pldB [b3825] | -
Phosphatidylserine syntase n C120 | L Serine + CDP 1 2 didodecanoylglycerol -> CMP + phosphatidylserine didodecanoyl n C120 + H | cytosol | 2.7.8.8 | pssA [b2585] | -
Phosphatidylserine decarboxylase n C120 | phosphatidylserine didodecanoyl n C120 + H -> CO2 + phosphatidylethanolamine didodecanoyl n C120 | cytosol | 4.1.1.65 | psd [b4160] | -
Glycerophosphodiester phosphodiesterase Glycerophosphocholine | sn Glycero 3 phosphocholine + H2O -> H + Glycerol 3 phosphate + Choline | periplasm | 3.1.4.2, 3.1.4.46 | glpQ [b2239] | -
Glycerophosphodiester phosphodiesterase Glycerophosphoserine | Glycerophosphoserine + H2O -> L Serine + Glycerol 3 phosphate + H | cytosol | 3.1.4.46 | ugpQ [b3449] | -
Glycerophosphodiester phosphodiesterase Glycerophosphoserine | Glycerophosphoserine + H2O -> H + L Serine + Glycerol 3 phosphate | periplasm | 3.1.4.46 | glpQ [b2239] | -
Glycerophosphodiester phosphodiesterase Glycerophosphoinositol | sn Glycero 3 phospho 1 inositol + H2O -> myo Inositol + H + Glycerol 3 phosphate | cytosol | 3.1.4.44 | ugpQ [b3449] | -
Glycerophosphodiester phosphodiesterase Glycerophosphoinositol | sn Glycero 3 phospho 1 inositol + H2O -> Glycerol 3 phosphate + H + myo Inositol | periplasm | 3.1.4.44 | glpQ [b2239] | -
Lysophospholipase L2 2 acylglycerophosphotidate n C120 | 2 dodecanoyl sn glycerol 3 phosphate + H2O -> Dodecanoate n C120 + Glycerol 3 phosphate + 2 H | cytosol | 3.1.1.5 | pldB [b3825] | -
2 acyl glycerophospho ethanolamine acyltransferase n C120 | Dodecanoate n C120 + 2 Acyl sn glycero 3 phosphoethanolamine n C120 + ATP -> AMP + phosphatidylethanolamine didodecanoyl n C120 + Diphosphate | cytosol | - | aas [b2836] | -
2 acyl glycerophospho glycerol acyltransferase n C120 | Dodecanoate n C120 + ATP + 2 Acyl sn glycero 3 phosphoglycerol n C120 -> Diphosphate + AMP + Phosphatidylglycerol didodecanoyl n C120 | cytosol | - | aas [b2836] | -
Lysophospholipase L2 2 acylglycerophosphotidate n C140 | 2 tetradecanoyl sn glycerol 3 phosphate + H2O -> tetradecanoate n C140 + Glycerol 3 phosphate + 2 H | cytosol | 3.1.1.5 | pldB [b3825] | -
2 acyl glycerophospho ethanolamine acyltransferase n C140 | ATP + 2 Acyl sn glycero 3 phosphoethanolamine n C140 + tetradecanoate n C140 -> Diphosphate + AMP + phosphatidylethanolamine ditetradecanoyl n C140 | cytosol | - | aas [b2836] | -
2 acyl glycerophospho glycerol acyltransferase n C140 | 2 Acyl sn glycero 3 phosphoglycerol n C140 + ATP + tetradecanoate n C140 -> Diphosphate + Phosphatidylglycerol ditetradecanoyl n C140 + AMP | cytosol | - | aas [b2836] | -
Lysophospholipase L2 2 acylglycerophosphotidate n C141 | 2 tetradec 7 enoyl sn glycerol 3 phosphate + H2O -> tetradecenoate n C141 + Glycerol 3 phosphate + 2 H | cytosol | 3.1.1.5 | pldB [b3825] | -
2 acyl glycerophospho ethanolamine acyltransferase n C141 | 2 Acyl sn glycero 3 phosphoethanolamine n C141 + ATP + tetradecenoate n C141 -> AMP + phosphatidylethanolamine ditetradec 7 enoyl n C141 + Diphosphate | cytosol | - | aas [b2836] | -
2 acyl glycerophospho glycerol acyltransferase n C141 | ATP + tetradecenoate n C141 + 2 Acyl sn glycero 3 phosphoglycerol n C141 -> Diphosphate + AMP + Phosphatidylglycerol ditetradec 7 enoyl n C141 | cytosol | - | aas [b2836] | -
Lysophospholipase L2 2 acylglycerophosphotidate n C160 | 2 hexadecanoyl sn glycerol 3 phosphate + H2O -> Hexadecanoate n C160 + Glycerol 3 phosphate + 2 H | cytosol | 3.1.1.5 | pldB [b3825] | -
2 acyl glycerophospho ethanolamine acyltransferase n C160 | Hexadecanoate n C160 + 2 Acyl sn glycero 3 phosphoethanolamine n C160 + ATP -> Diphosphate + AMP + phosphatidylethanolamine dihexadecanoyl n C160 | cytosol | 2.3.1.40 | aas [b2836] | -
2 acyl glycerophospho glycerol acyltransferase n C160 | 2 Acyl sn glycero 3 phosphoglycerol n C160 + ATP + Hexadecanoate n C160 -> Phosphatidylglycerol dihexadecanoyl n C160 + Diphosphate + AMP | cytosol | - | aas [b2836] | -
Lysophospholipase L2 2 acylglycerophosphotidate n C161 | H2O + 2 hexadec 9 enoyl sn glycerol 3 phosphate -> Glycerol 3 phosphate + 2 H + Hexadecenoate n C161 | cytosol | - | pldB [b3825] | -
2 acyl glycerophospho ethanolamine acyltransferase n C161 | Hexadecenoate n C161 + 2 Acyl sn glycero 3 phosphoethanolamine n C161 + ATP -> AMP + phosphatidylethanolamine dihexadec 9enoyl n C161 + Diphosphate | cytosol | - | aas [b2836] | -
2 acyl glycerophospho glycerol acyltransferase n C161 | ATP + 2 Acyl sn glycero 3 phosphoglycerol n C161 + Hexadecenoate n C161 -> Diphosphate + AMP + Phosphatidylglycerol dihexadec 9 enoyl n C161 | cytosol | - | aas [b2836] | -
Lysophospholipase L2 2 acylglycerophosphotidate n C180 | 2 octadecanoyl sn glycerol 3 phosphate + H2O -> octadecanoate n C180 + Glycerol 3 phosphate + 2 H | cytosol | 3.1.1.5 | pldB [b3825] | -